Lactobacillus kunkeei strain LAla (Tjmoutinho/Lactobacillus): Cysteine and methionine metabolism
Organism: Apilactobacillus kunkeei
12 reactions and 10 genes.
The model file names no subsystems; reactions are grouped by the subsystem or pathway that their identifiers have in BiGG, VMH, KEGG or MetaCyc, so a group may be only a fragment of its pathway.

1. Methylthioadenosine methylthioribohydrolase, EC 3.2.2.16, 3.2.2.9
   H2O + 5-Methylthioadenosine <-> Adenine + 5-Methylthio-D-ribose  (cytosol)
   Genes: 148814_._9_._peg_._899 and 148814_._9_._peg_._899

2. S-Adenosyl-L-homocysteine homocysteinylribohydrolase, EC 3.2.2.9
   H2O + S-Adenosyl-homocysteine <-> Adenine + S-Ribosylhomocysteine  (cytosol)
   Genes: 148814_._9_._peg_._899 and 148814_._9_._peg_._899

3. L-Cysteine hydrogen-sulfide-lyase (deaminating; pyruvate-forming), EC 4.1.99.1, 4.4.1.1, 4.4.1.28
   H2O + L-Cysteine -> NH3 + Pyruvate + H+ + H2S  (cytosol)
   Genes: 148814_._9_._peg_._1408

4. O4-succinyl-L-homoserine:hydrogen sulfide S-(3-amino-3-carboxypropyl)transferase, EC 2.5.1.-, 2.5.1.48
   H2S + O-Succinyl-L-homoserine -> Succinate + Homocysteine  (cytosol)
   Genes: 148814_._9_._peg_._1409

5. S-Adenosyl-L-methionine:L-homocysteine S-methyltransferase, EC 2.1.1.10
   S-Adenosyl-L-methionine + Homocysteine -> S-Adenosyl-homocysteine + L-Methionine + H+  (cytosol)
   Genes: 148814_._9_._peg_._1114

6. 5-Methyltetrahydropteroyltri-L-glutamate:L-homocysteine S-methyltransferase, EC 2.1.1.14
   Homocysteine + 5-Methyltetrahydropteroyltri-L-glutamate <-> L-Methionine + Tetrahydropteroyltri-L-glutamate  (cytosol)
   Genes: 148814_._9_._peg_._1411

7. ATP:L-methionine S-adenosyltransferase, EC 2.5.1.6
   H2O + ATP + L-Methionine -> Phosphate + PPi + S-Adenosyl-L-methionine + H+  (cytosol)
   Genes: 148814_._9_._peg_._579

8. O-acetyl-L-homoserine:hydrogen sulfide S-(3-amino-3-carboxypropyl)transferase, EC 2.5.1.49, 4.2.99.10
   H2S + O-Acetyl-L-homoserine -> Acetate + Homocysteine  (cytosol)
   Genes: 148814_._9_._peg_._1409

9. Acetyl-CoA:L-homoserine O-acetyltransferase, EC 2.3.1.31
   Acetyl-CoA + L-Homoserine -> CoA + O-Acetyl-L-homoserine  (cytosol)
   Genes: 148814_._9_._peg_._78

10. O-acetyl-L-homoserine acetate-lyase (L-homocysteine forming)
   H2S2O3 + O-Acetyl-L-homoserine + trdrd -> Acetate + H+ + Sulfite + Homocysteine + trdox  (cytosol)
   Genes: 148814_._9_._peg_._1409

11. 3-Mercaptolactate:NAD+ oxidoreductase, EC 1.1.1.27
   NAD + 3-Mercaptolactate <-> NADH + H+ + Mercaptopyruvate  (cytosol)
   Genes: 148814_._9_._peg_._331 or 148814_._9_._peg_._597

12. Succinyl-CoA:L-homoserine O-succinyltransferase, EC 2.3.1.46
   Succinyl-CoA + L-Homoserine -> CoA + O-Succinyl-L-homoserine  (cytosol)
   Genes: 148814_._9_._peg_._1410

Genes: 148814_._9_._peg_._899, 148814_._9_._peg_._1114, 148814_._9_._peg_._1409, 148814_._9_._peg_._1411, 148814_._9_._peg_._1408, 148814_._9_._peg_._579, 148814_._9_._peg_._78, 148814_._9_._peg_._331, 148814_._9_._peg_._597, 148814_._9_._peg_._1410